Glycerophospholipid metabolism in Acinetobacter baumannii 53264 (part 2 of 2)
Subsystem of AGORA2 Acinetobacter baumannii 53264, a genome-scale metabolic model of Acinetobacter baumannii 53264, version 2.01. It holds 182 reactions and 24 genes.

- CTP + H+ + 1,2-diisotetradecanoyl-sn-glycerol 3-phosphate (12-methyl-tridecanoyl, iso-C14) → CDP-1,2-diisotetradecanoylglycerol (12-methyl-tridecanoyl, iso-C14) + Diphosphate in the cytosol. isotetradecanoyl-phosphatidate cytidylyltransferase (EC 2.7.7.41), encoded by B495_RS0110690.
- CDP-1,2-diisotetradecanoylglycerol (12-methyl-tridecanoyl, iso-C14) + Glycerol 3-phosphate → CMP + H+ + Phosphatidylglycerophosphate (12-methyltridecanoyl, iso-C14) in the cytosol. isotetradecanoyl-CDPdiacylglycerolsn-glycerol-3-phosphate 3-phosphatidyltransferase (EC 2.7.8.5), encoded by B495_RS0101845.
- H2O + Phosphatidylglycerophosphate (12-methyltridecanoyl, iso-C14) → Phosphatidylglycerol (12-methyltridecanoyl, iso-C14) + phosphate in the cytosol. isotetradecanoyl-Phosphatidylglycerophosphate phosphohydrolase (EC 3.1.3.27), encoded by B495_RS0118080.
- CDP-1,2-diisotetradecanoylglycerol (12-methyl-tridecanoyl, iso-C14) + L-serine → CMP + H+ + Phosphatidylserine (12-methyl-tridecanoyl, iso-C14) in the cytosol. isotetradecanoyl-CDPdiacylglycerol-serine O-phosphatidyltransferase (EC 2.7.8.8), encoded by B495_RS0116135.
- H+ + Phosphatidylserine (12-methyl-tridecanoyl, iso-C14) → CO2 + Phosphatidylethanolamine (12-methyl-tridecanoyl, iso-C14) in the cytosol. isotetradecanoyl-phosphatidylserine decarboxylase (EC 4.1.1.65), encoded by B495_RS0118020.
- Glycerol 3-phosphate + H+ + fa3coa,Iso-C15:0 CoA Isopentadecanoyl-CoA → 1-isopentadecanoyl-sn-glycerol 3-phosphate (13-methyl-tetradecanoyl, iso-C15) + CoA in the cytosol. isopentadecanoyl-glycerol-3-phosphate O-acyltransferase (EC 2.3.1.15), encoded by B495_RS0116530.
- 1-isopentadecanoyl-sn-glycerol 3-phosphate (13-methyl-tetradecanoyl, iso-C15) + fa3coa,Iso-C15:0 CoA Isopentadecanoyl-CoA → CoA + H+ + 1,2-diisopentadecanoyl-sn-glycerol 3-phosphate (13-methyl-tetradecanoyl, iso-C15) in the cytosol. isopentadecanoyl-1-acylglycerol-3-phosphate O-acyltransferase (EC 2.3.1.51), encoded by B495_RS0115065 or B495_RS0116010.
- CTP + H+ + 1,2-diisopentadecanoyl-sn-glycerol 3-phosphate (13-methyl-tetradecanoyl, iso-C15) → CDP-1,2-diisopentadecanoylglycerol (13-methyl-tetradecanoyl, iso-C15) + Diphosphate in the cytosol. isopentadecanoyl-phosphatidate cytidylyltransferase (EC 2.7.7.41), encoded by B495_RS0110690.
- CDP-1,2-diisopentadecanoylglycerol (13-methyl-tetradecanoyl, iso-C15) + Glycerol 3-phosphate → CMP + H+ + Phosphatidylglycerophosphate (13-methyltetradecanoyl, iso-C15) in the cytosol. isopentadecanoyl-CDPdiacylglycerolsn-glycerol-3-phosphate 3-phosphatidyltransferase (EC 2.7.8.5), encoded by B495_RS0101845.
- H2O + Phosphatidylglycerophosphate (13-methyltetradecanoyl, iso-C15) → Phosphatidylglycerol (13-methyltetradecanoyl, iso-C15) + phosphate in the cytosol. isopentadecanoyl-Phosphatidylglycerophosphate phosphohydrolase (EC 3.1.3.27), encoded by B495_RS0118080.
- CDP-1,2-diisopentadecanoylglycerol (13-methyl-tetradecanoyl, iso-C15) + L-serine → CMP + H+ + Phosphatidylserine (13-methyl-tetradecanoyl, iso-C15) in the cytosol. isopentadecanoyl-CDPdiacylglycerol-serine O-phosphatidyltransferase (EC 2.7.8.8), encoded by B495_RS0116135.
- H+ + Phosphatidylserine (13-methyl-tetradecanoyl, iso-C15) → CO2 + Phosphatidylethanolamine (13-methyl-tetradecanoyl, iso-C15) in the cytosol. isopentadecanoyl-phosphatidylserine decarboxylase (EC 4.1.1.65), encoded by B495_RS0118020.
- Glycerol 3-phosphate + H+ + fa6coa,Iso-C16:0 CoA Isohexadecanoyl-CoA → 1-isohexadecanoyl-sn-glycerol 3-phosphate (14-methyl-pentadecanoyl, iso-C16) + CoA in the cytosol. isohexadecanoyl-glycerol-3-phosphate O-acyltransferase (EC 2.3.1.15), encoded by B495_RS0116530.
- 1-isohexadecanoyl-sn-glycerol 3-phosphate (14-methyl-pentadecanoyl, iso-C16) + fa6coa,Iso-C16:0 CoA Isohexadecanoyl-CoA → CoA + H+ + 1,2-diisohexadecanoyl-sn-glycerol 3-phosphate (14-methyl-pentadecanoyl, iso-C16) in the cytosol. isohexadecanoyl-1-acylglycerol-3-phosphate O-acyltransferase (EC 2.3.1.51), encoded by B495_RS0115065 or B495_RS0116010.
- CTP + H+ + 1,2-diisohexadecanoyl-sn-glycerol 3-phosphate (14-methyl-pentadecanoyl, iso-C16) → CDP-1,2-diisohexadecanoylglycerol (14-methyl-pentadecanoyl, iso-C16) + Diphosphate in the cytosol. isohexadecanoyl-phosphatidate cytidylyltransferase (EC 2.7.7.41), encoded by B495_RS0110690.
- CDP-1,2-diisohexadecanoylglycerol (14-methyl-pentadecanoyl, iso-C16) + Glycerol 3-phosphate → CMP + H+ + Phosphatidylglycerophosphate (14-methylpentadecanoyl, iso-C16) in the cytosol. isohexadecanoyl-CDPdiacylglycerolsn-glycerol-3-phosphate 3-phosphatidyltransferase (EC 2.7.8.5), encoded by B495_RS0101845.
- H2O + Phosphatidylglycerophosphate (14-methylpentadecanoyl, iso-C16) → Phosphatidylglycerol (14-methylpentadecanoyl, iso-C16) + phosphate in the cytosol. isohexadecanoyl-Phosphatidylglycerophosphate phosphohydrolase (EC 3.1.3.27), encoded by B495_RS0118080.
- CDP-1,2-diisohexadecanoylglycerol (14-methyl-pentadecanoyl, iso-C16) + L-serine → CMP + H+ + Phosphatidylserine (14-methyl-pentadecanoyl, iso-C16) in the cytosol. isohexadecanoyl-CDPdiacylglycerol-serine O-phosphatidyltransferase (EC 2.7.8.8), encoded by B495_RS0116135.
- H+ + Phosphatidylserine (14-methyl-pentadecanoyl, iso-C16) → CO2 + Phosphatidylethanolamine (14-methyl-pentadecanoyl, iso-C16) in the cytosol. isohexadecanoyl-phosphatidylserine decarboxylase (EC 4.1.1.65), encoded by B495_RS0118020.
- Glycerol 3-phosphate + fa11coa, Iso-C17:0 CoA Isoheptadecanoyl-CoA → 1-isoheptadecanoyl-sn-glycerol 3-phosphate (15-methyl-hexadecanoyl, iso-C17) + CoA in the cytosol. isoheptadecanoyl-glycerol-3-phosphate O-acyltransferase (EC 2.3.1.15), encoded by B495_RS0116530.
- 1-isoheptadecanoyl-sn-glycerol 3-phosphate (15-methyl-hexadecanoyl, iso-C17) + fa11coa, Iso-C17:0 CoA Isoheptadecanoyl-CoA → CoA + 1,2-diisoheptadecanoyl-sn-glycerol 3-phosphate (15-methyl-hexadecanoyl, iso-C17) in the cytosol. isoheptadecanoyl-1-acylglycerol-3-phosphate O-acyltransferase (EC 2.3.1.51), encoded by B495_RS0116010 or B495_RS0115065.
- CTP + H+ + 1,2-diisoheptadecanoyl-sn-glycerol 3-phosphate (15-methyl-hexadecanoyl, iso-C17) → CDP-1,2-diisoheptadecanoylglycerol (15-methyl-hexadecanoyl, iso-C17) + Diphosphate in the cytosol. isoheptadecanoyl-phosphatidate cytidylyltransferase (EC 2.7.7.41), encoded by B495_RS0110690.
- CDP-1,2-diisoheptadecanoylglycerol (15-methyl-hexadecanoyl, iso-C17) + Glycerol 3-phosphate → CMP + H+ + Phosphatidylglycerophosphate (15-methyl-hexadecanoyl, iso-C17) in the cytosol. isoheptadecanoyl-CDPdiacylglycerolsn-glycerol-3-phosphate 3-phosphatidyltransferase (EC 2.7.8.5), encoded by B495_RS0101845.
- H2O + Phosphatidylglycerophosphate (15-methyl-hexadecanoyl, iso-C17) → Phosphatidylglycerol (15-methyl-hexadecanoyl, iso-C17) + phosphate in the cytosol. isoheptadecanoyl-Phosphatidylglycerophosphate phosphohydrolase (EC 3.1.3.27), encoded by B495_RS0118080.
- CDP-1,2-diisoheptadecanoylglycerol (15-methyl-hexadecanoyl, iso-C17) + L-serine → CMP + H+ + Phosphatidylserine (15-methyl-hexadecanoyl, iso-C17) in the cytosol. isoheptadecanoyl-CDPdiacylglycerol-serine O-phosphatidyltransferase (EC 2.7.8.8), encoded by B495_RS0116135.
- H+ + Phosphatidylserine (15-methyl-hexadecanoyl, iso-C17) → CO2 + Phosphatidylethanolamine (15-methyl-hexadecanoyl, iso-C17) in the cytosol. isoheptadecanoyl-phosphatidylserine decarboxylase (EC 4.1.1.65), encoded by B495_RS0118020.
- Glycerol 3-phosphate + NAD+ ⇌ Dihydroxyacetone phosphate + H+ + NADH in the cytosol. Glycerol-3-Phosphate Dehydrogenase (NAD) (EC 1.1.1.94), encoded by B495_RS0112090.
- Dihydroxyacetone phosphate + H2O → glycerone + phosphate in the cytosol. Alkaline Phosphatase (EC 3.1.3.1), encoded by B495_RS0102610.
- Glycerol 3-phosphate + NADP+ → Dihydroxyacetone phosphate + H+ + NADPH in the cytosol. glycerol-3-phosphate dehydrogenase (NADP) (EC 1.1.1.94), encoded by B495_RS0112090.
- Glycerol 3-phosphate + Ubiquinone-8 → Dihydroxyacetone phosphate + Ubiquinol-8 in the cytosol. glycerol-3-phosphate dehydrogenase (ubiquinone-8) (EC 1.1.99.5), encoded by B495_RS0114610.
- Glycerol 3-phosphate + Menaquinone 8 → Dihydroxyacetone phosphate + Menaquinol 8 in the cytosol. glycerol-3-phosphate dehydrogenase (menaquinone-8) (EC 1.1.99.5), encoded by B495_RS0114610.
- 2-Demethylmenaquinone 8 + Glycerol 3-phosphate → 2-Demethylmenaquinol 8 + Dihydroxyacetone phosphate in the cytosol. glycerol-3-phosphate dehydrogenase (demethylmenaquinone-8) (EC 1.1.99.5), encoded by B495_RS0114610.
- FAD + Glycerol 3-phosphate → Dihydroxyacetone phosphate + FADH2 in the cytosol. glycerol 3 phosphate dehydrogenase FAD irreversible, encoded by B495_RS0114610.
- CDP-1,2-ditetradecanoylglycerol + L-serine → CMP + H+ + phosphatidylserine (ditetradecanoyl, n-C14:0) in the cytosol. Phosphatidylserine syntase (n-C14:0) (EC 2.7.8.8), encoded by B495_RS0116135.
- H+ + phosphatidylserine (ditetradecanoyl, n-C14:0) → CO2 + phosphatidylethanolamine (ditetradecanoyl, n-C14:0) in the cytosol. Phosphatidylserine decarboxylase (n-C14:0) (EC 4.1.1.65), encoded by B495_RS0118020.
- ATP + CoA + Pimelate → AMP + Pimeloyl-CoA + Diphosphate in the cytosol. 6-carboxyhexanoate-CoA ligase (EC 6.2.1.14), no gene assigned.
- 1,2-Diacyl-sn-glycerol (didodecanoyl, n-C12:0) + ATP → ADP + H+ + 1,2-didodecanoyl-sn-glycerol 3-phosphate in the cytosol. diacylglycerol kinase (n-C12:0) (EC 2.7.1.107), encoded by B495_RS0114575.
- 1,2-Diacyl-sn-glycerol (ditetradecanoyl, n-C14:0) + ATP → ADP + H+ + 1,2-ditetradecanoyl-sn-glycerol 3-phosphate in the cytosol. diacylglycerol kinase (n-C14:0) (EC 2.7.1.107), encoded by B495_RS0114575.
- 1,2-Diacyl-sn-glycerol (ditetradec-7-enoyl, n-C14:1) + ATP → ADP + H+ + 1,2-ditetradec-7-enoyl-sn-glycerol 3-phosphate in the cytosol. diacylglycerol kinase (n-C14:1) (EC 2.7.1.107), encoded by B495_RS0114575.
- 1,2-Diacyl-sn-glycerol (dihexadecanoyl, n-C16:0) + ATP → ADP + H+ + 1,2-dihexadecanoyl-sn-glycerol 3-phosphate in the cytosol. diacylglycerol kinase (n-C16:0) (EC 2.7.1.107), encoded by B495_RS0114575.
- 1,2-Diacyl-sn-glycerol (dihexadec-9-enoyl, n-C16:1) + ATP → ADP + H+ + 1,2-dihexadec-9-enoyl-sn-glycerol 3-phosphate in the cytosol. diacylglycerol kinase (n-C16:1) (EC 2.7.1.107), encoded by B495_RS0114575.
- 1,2-Diacyl-sn-glycerol (dioctadecanoyl, n-C18:0) + ATP → ADP + H+ + 1,2-dioctadecanoyl-sn-glycerol 3-phosphate in the cytosol. diacylglycerol kinase (n-C18:0) (EC 2.7.1.107), encoded by B495_RS0114575.
- 1,2-Diacyl-sn-glycerol (dioctadec-11-enoyl, n-C18:1) + ATP → ADP + H+ + 1,2-dioctadec-11-enoyl-sn-glycerol 3-phosphate in the cytosol. diacylglycerol kinase (n-C18:1) (EC 2.7.1.107), encoded by B495_RS0114575.
- sn-Glycero-3-phosphocholine + H2O → Choline + Glycerol 3-phosphate + H+ in the cytosol. Glycerophosphodiester Phosphodiesterase (Glycerophosphocholine) (EC 3.1.4.2, 3.1.4.46), encoded by B495_RS0115690 or B495_RS0101085 or B495_RS0114565.
- 1,2-Dianteisoheptadecanoyl-sn-glycerol + ATP → ADP + H+ + 1,2-dianteisoheptadecanoyl-sn-glycerol 3-phosphate (14-methyl-hexadecanoyl, anteiso-C17) in the cytosol. anteisoheptadecanoyl-Diacylglycerol kinase (EC 2.7.1.107), encoded by B495_RS0114575.
- 1,2-Dianteisopentadecanoyl-sn-glycerol + ATP → ADP + H+ + 1,2-dianteisopentadecanoyl-sn-glycerol 3-phosphate (12-methyl-tetradecanoyl, anteiso-C15) in the cytosol. anteisopentadecanoyl-Diacylglycerol kinase (EC 2.7.1.107), encoded by B495_RS0114575.
- 1,2-Diisoheptadecanoyl-sn-glycerol + ATP → ADP + H+ + 1,2-diisoheptadecanoyl-sn-glycerol 3-phosphate (15-methyl-hexadecanoyl, iso-C17) in the cytosol. isoheptadecanoyl-Diacylglycerol kinase (EC 2.7.1.107), encoded by B495_RS0114575.
- 1,2-Diisohexadecanoyl-sn-glycerol + ATP → ADP + H+ + 1,2-diisohexadecanoyl-sn-glycerol 3-phosphate (14-methyl-pentadecanoyl, iso-C16) in the cytosol. isohexadecanoyl-Diacylglycerol kinase (EC 2.7.1.107), encoded by B495_RS0114575.
- 1,2-Diisopentadecanoyl-sn-glycerol + ATP → ADP + H+ + 1,2-diisopentadecanoyl-sn-glycerol 3-phosphate (13-methyl-tetradecanoyl, iso-C15) in the cytosol. isopentadecanoyl-Diacylglycerol kinase (EC 2.7.1.107), encoded by B495_RS0114575.
- 1,2-Diisotetradecanoyl-sn-glycerol + ATP → ADP + H+ + 1,2-diisotetradecanoyl-sn-glycerol 3-phosphate (12-methyl-tridecanoyl, iso-C14) in the cytosol. isotetradecanoyl-Diacylglycerol kinase (EC 2.7.1.107), encoded by B495_RS0114575.
- 1-Acyl-sn-glycero-3-phosphoethanolamine (n-C12:0) + H2O → laurate + sn-Glycero-3-phosphoethanolamine + H+ in the cytosol. Lysophospholipase L1 (2-acylglycerophosphoethanolamine, n-C12:0) (EC 3.1.1.5), encoded by B495_RS0112345 or B495_RS0111275 or B495_RS0112565 or B495_RS0110990.
- sn-Glycero-3-phosphoethanolamine + H2O → Ethanolamine + Glycerol 3-phosphate + H+ in the cytosol. Glycerophosphodiester phosphodiesterase (Glycerophosphoethanolamine) (EC 3.1.4.46), encoded by B495_RS0114565 or B495_RS0101085 or B495_RS0115690.
- 1-Acyl-sn-glycero-3-phosphoethanolamine (n-C14:0) + H2O → sn-Glycero-3-phosphoethanolamine + H+ + tetradecanoate (n-C14:0) in the cytosol. Lysophospholipase L1 (2-acylglycerophosphoethanolamine, n-C14:0) (EC 3.1.1.5), encoded by B495_RS0110990 or B495_RS0112565 or B495_RS0112345 or B495_RS0111275.
- 1-Acyl-sn-glycero-3-phosphoethanolamine (n-C14:1) + H2O → sn-Glycero-3-phosphoethanolamine + H+ + tetradecenoate (n-C14:1) in the cytosol. Lysophospholipase L1 (2-acylglycerophosphoethanolamine, n-C14:1) (EC 3.1.1.5), encoded by B495_RS0112565 or B495_RS0110990 or B495_RS0111275 or B495_RS0112345.
- 1-Acyl-sn-glycero-3-phosphoethanolamine (n-C16:0) + H2O → sn-Glycero-3-phosphoethanolamine + H+ + Hexadecanoate (n-C16:0) in the cytosol. Lysophospholipase L1 (2-acylglycerophosphoethanolamine, n-C16:0) (EC 3.1.1.5), encoded by B495_RS0111275 or B495_RS0112345 or B495_RS0110990 or B495_RS0112565.
- 1-Acyl-sn-glycero-3-phosphoethanolamine (n-C16:1) + H2O → sn-Glycero-3-phosphoethanolamine + H+ + Hexadecenoate (n-C16:1) in the cytosol. Lysophospholipase L1 (2-acylglycerophosphoethanolamine, n-C16:1) (EC 3.1.1.5), encoded by B495_RS0112565 or B495_RS0110990 or B495_RS0112345 or B495_RS0111275.
- 1-Acyl-sn-glycero-3-phosphoethanolamine (n-C18:0) + H2O → sn-Glycero-3-phosphoethanolamine + H+ + octadecanoate (n-C18:0) in the cytosol. Lysophospholipase L1 (2-acylglycerophosphoethanolamine, n-C18:0) (EC 3.1.1.5), encoded by B495_RS0112345 or B495_RS0111275 or B495_RS0112565 or B495_RS0110990.
- 1-Acyl-sn-glycero-3-phosphoethanolamine (n-C18:1) + H2O → sn-Glycero-3-phosphoethanolamine + H+ + octadecenoate (n-C18:1) in the cytosol. Lysophospholipase L1 (2-acylglycerophosphoethanolamine, n-C18:1) (EC 3.1.1.5), encoded by B495_RS0110990 or B495_RS0112565 or B495_RS0112345 or B495_RS0111275.
- 1-Acyl-sn-glycero-3-phosphoglycerol (n-C12:0) + H2O → laurate + Glycerophosphoglycerol + H+ in the cytosol. Lysophospholipase L1 (2-acylglycerophosphoglycerol, n-C12:0) (EC 3.1.1.5), encoded by B495_RS0112345 or B495_RS0111275 or B495_RS0110990 or B495_RS0112565.
- Glycerophosphoglycerol + H2O → Glycerol 3-phosphate + Glycerol + H+ in the cytosol. Glycerophosphodiester phosphodiesterase (Glycerophosphoglycerol) (EC 3.1.4.46), encoded by B495_RS0114565 or B495_RS0101085 or B495_RS0115690.
- 1-Acyl-sn-glycero-3-phosphoglycerol (n-C14:0) + H2O → Glycerophosphoglycerol + H+ + tetradecanoate (n-C14:0) in the cytosol. Lysophospholipase L1 (2-acylglycerophosphoglycerol, n-C14:0) (EC 3.1.1.5), encoded by B495_RS0112345 or B495_RS0111275 or B495_RS0110990 or B495_RS0112565.
- 1-Acyl-sn-glycero-3-phosphoglycerol (n-C14:1) + H2O → Glycerophosphoglycerol + H+ + tetradecenoate (n-C14:1) in the cytosol. Lysophospholipase L1 (2-acylglycerophosphoglycerol, n-C14:1) (EC 3.1.1.5), encoded by B495_RS0110990 or B495_RS0112565 or B495_RS0111275 or B495_RS0112345.
- 1-Acyl-sn-glycero-3-phosphoglycerol (n-C16:0) + H2O → Glycerophosphoglycerol + H+ + Hexadecanoate (n-C16:0) in the cytosol. Lysophospholipase L1 (2-acylglycerophosphoglycerol, n-C16:0) (EC 3.1.1.5), encoded by B495_RS0112565 or B495_RS0110990 or B495_RS0112345 or B495_RS0111275.
- 1-Acyl-sn-glycero-3-phosphoglycerol (n-C16:1) + H2O → Glycerophosphoglycerol + H+ + Hexadecenoate (n-C16:1) in the cytosol. Lysophospholipase L1 (2-acylglycerophosphoglycerol, n-C16:1) (EC 3.1.1.5), encoded by B495_RS0110990 or B495_RS0112565 or B495_RS0112345 or B495_RS0111275.
- 1-Acyl-sn-glycero-3-phosphoglycerol (n-C18:0) + H2O → Glycerophosphoglycerol + H+ + octadecanoate (n-C18:0) in the cytosol. Lysophospholipase L1 (2-acylglycerophosphoglycerol, n-C18:0) (EC 3.1.1.5), encoded by B495_RS0112345 or B495_RS0111275 or B495_RS0112565 or B495_RS0110990.
- 1-Acyl-sn-glycero-3-phosphoglycerol (n-C18:1) + H2O → Glycerophosphoglycerol + H+ + octadecenoate (n-C18:1) in the cytosol. Lysophospholipase L1 (2-acylglycerophosphoglycerol, n-C18:1) (EC 3.1.1.5), encoded by B495_RS0110990 or B495_RS0112565 or B495_RS0111275 or B495_RS0112345.
- 2-dodecanoyl-sn-glycerol 3-phosphate + H2O → laurate + Glycerol 3-phosphate + 2 H+ in the cytosol. Lysophospholipase L2 (2-acylglycerophosphotidate, n-C12:0) (EC 3.1.1.5), encoded by B495_RS0112565 or B495_RS0110990 or B495_RS0112345 or B495_RS0111275.
- 2-tetradecanoyl-sn-glycerol 3-phosphate + H2O → Glycerol 3-phosphate + 2 H+ + tetradecanoate (n-C14:0) in the cytosol. Lysophospholipase L2 (2-acylglycerophosphotidate, n-C14:0) (EC 3.1.1.5), encoded by B495_RS0110990 or B495_RS0112565 or B495_RS0112345 or B495_RS0111275.
- 2-tetradec-7-enoyl-sn-glycerol 3-phosphate + H2O → Glycerol 3-phosphate + 2 H+ + tetradecenoate (n-C14:1) in the cytosol. Lysophospholipase L2 (2-acylglycerophosphotidate, n-C14:1) (EC 3.1.1.5), encoded by B495_RS0111275 or B495_RS0112345 or B495_RS0112565 or B495_RS0110990.
- 2-hexadecanoyl-sn-glycerol 3-phosphate + H2O → Glycerol 3-phosphate + 2 H+ + Hexadecanoate (n-C16:0) in the cytosol. Lysophospholipase L2 (2-acylglycerophosphotidate, n-C16:0) (EC 3.1.1.5), encoded by B495_RS0112345 or B495_RS0111275 or B495_RS0112565 or B495_RS0110990.
- 2-hexadec-9-enoyl-sn-glycerol 3-phosphate + H2O → Glycerol 3-phosphate + 2 H+ + Hexadecenoate (n-C16:1) in the cytosol. Lysophospholipase L2 (2-acylglycerophosphotidate, n-C16:1) (EC 3.1.1.5), encoded by B495_RS0112565 or B495_RS0110990 or B495_RS0111275 or B495_RS0112345.
- 2-octadecanoyl-sn-glycerol 3-phosphate + H2O → Glycerol 3-phosphate + 2 H+ + octadecanoate (n-C18:0) in the cytosol. Lysophospholipase L2 (2-acylglycerophosphotidate, n-C18:0) (EC 3.1.1.5), encoded by B495_RS0111275 or B495_RS0112345 or B495_RS0112565 or B495_RS0110990.
- 2-octadec-11-enoyl-sn-glycerol 3-phosphate + H2O → Glycerol 3-phosphate + 2 H+ + octadecenoate (n-C18:1) in the cytosol. Lysophospholipase L2 (2-acylglycerophosphotidate, n-C18:1) (EC 3.1.1.5), encoded by B495_RS0110990 or B495_RS0112565 or B495_RS0111275 or B495_RS0112345.
- 2-Acyl-sn-glycero-3-phosphoethanolamine (n-C12:0) + H2O → laurate + sn-Glycero-3-phosphoethanolamine + H+ in the cytosol. Lysophospholipase L2 (2-acylglycerophosphoethanolamine, n-C12:0) (EC 3.1.1.5), encoded by B495_RS0112345 or B495_RS0111275 or B495_RS0110990 or B495_RS0112565.
- 2-Acyl-sn-glycero-3-phosphoethanolamine (n-C14:0) + H2O → sn-Glycero-3-phosphoethanolamine + H+ + tetradecanoate (n-C14:0) in the cytosol. Lysophospholipase L2 (2-acylglycerophosphoethanolamine, n-C14:0) (EC 3.1.1.5), encoded by B495_RS0111275 or B495_RS0112345 or B495_RS0112565 or B495_RS0110990.
- 2-Acyl-sn-glycero-3-phosphoethanolamine (n-C14:1) + H2O → sn-Glycero-3-phosphoethanolamine + H+ + tetradecenoate (n-C14:1) in the cytosol. Lysophospholipase L2 (2-acylglycerophosphoethanolamine, n-C14:1) (EC 3.1.1.5), encoded by B495_RS0112565 or B495_RS0110990 or B495_RS0111275 or B495_RS0112345.
- 2-Acyl-sn-glycero-3-phosphoethanolamine (n-C16:0) + H2O → sn-Glycero-3-phosphoethanolamine + H+ + Hexadecanoate (n-C16:0) in the cytosol. Lysophospholipase L2 (2-acylglycerophosphoethanolamine, n-C16:0) (EC 3.1.1.5), encoded by B495_RS0110990 or B495_RS0112565 or B495_RS0111275 or B495_RS0112345.
- 2-Acyl-sn-glycero-3-phosphoethanolamine (n-C16:1) + H2O → sn-Glycero-3-phosphoethanolamine + H+ + Hexadecenoate (n-C16:1) in the cytosol. Lysophospholipase L2 (2-acylglycerophosphoethanolamine, n-C16:1) (EC 3.1.1.5), encoded by B495_RS0111275 or B495_RS0112345 or B495_RS0110990 or B495_RS0112565.
- 2-Acyl-sn-glycero-3-phosphoethanolamine (n-C18:0) + H2O → sn-Glycero-3-phosphoethanolamine + H+ + octadecanoate (n-C18:0) in the cytosol. Lysophospholipase L2 (2-acylglycerophosphoethanolamine, n-C18:0) (EC 3.1.1.5), encoded by B495_RS0110990 or B495_RS0112565 or B495_RS0112345 or B495_RS0111275.
- 2-Acyl-sn-glycero-3-phosphoethanolamine (n-C18:1) + H2O → sn-Glycero-3-phosphoethanolamine + H+ + octadecenoate (n-C18:1) in the cytosol. Lysophospholipase L2 (2-acylglycerophosphoethanolamine, n-C18:1) (EC 3.1.1.5), encoded by B495_RS0110990 or B495_RS0112565 or B495_RS0112345 or B495_RS0111275.
- 2-Acyl-sn-glycero-3-phosphoglycerol (n-C12:0) + H2O → laurate + Glycerophosphoglycerol + H+ in the cytosol. Lysophospholipase L2 (2-acylglycerophosphoglycerol, n-C12:0) (EC 3.1.1.5), encoded by B495_RS0110990 or B495_RS0112565 or B495_RS0112345 or B495_RS0111275.
- 2-Acyl-sn-glycero-3-phosphoglycerol (n-C14:0) + H2O → Glycerophosphoglycerol + H+ + tetradecanoate (n-C14:0) in the cytosol. Lysophospholipase L2 (2-acylglycerophosphoglycerol, n-C14:0) (EC 3.1.1.5), encoded by B495_RS0111275 or B495_RS0112345 or B495_RS0110990 or B495_RS0112565.
- 2-Acyl-sn-glycero-3-phosphoglycerol (n-C14:1) + H2O → Glycerophosphoglycerol + H+ + tetradecenoate (n-C14:1) in the cytosol. Lysophospholipase L2 (2-acylglycerophosphoglycerol, n-C14:1) (EC 3.1.1.5), encoded by B495_RS0110990 or B495_RS0112565 or B495_RS0112345 or B495_RS0111275.
- 2-Acyl-sn-glycero-3-phosphoglycerol (n-C16:0) + H2O → Glycerophosphoglycerol + H+ + Hexadecanoate (n-C16:0) in the cytosol. Lysophospholipase L2 (2-acylglycerophosphoglycerol, n-C16:0) (EC 3.1.1.5), encoded by B495_RS0110990 or B495_RS0112565 or B495_RS0111275 or B495_RS0112345.
- 2-Acyl-sn-glycero-3-phosphoglycerol (n-C16:1) + H2O → Glycerophosphoglycerol + H+ + Hexadecenoate (n-C16:1) in the cytosol. Lysophospholipase L2 (2-acylglycerophosphoglycerol, n-C16:1) (EC 3.1.1.5), encoded by B495_RS0111275 or B495_RS0112345 or B495_RS0112565 or B495_RS0110990.
- 2-Acyl-sn-glycero-3-phosphoglycerol (n-C18:0) + H2O → Glycerophosphoglycerol + H+ + octadecanoate (n-C18:0) in the cytosol. Lysophospholipase L2 (2-acylglycerophosphoglycerol, n-C18:0) (EC 3.1.1.5), encoded by B495_RS0112565 or B495_RS0110990 or B495_RS0111275 or B495_RS0112345.
- 2-Acyl-sn-glycero-3-phosphoglycerol (n-C18:1) + H2O → Glycerophosphoglycerol + H+ + octadecenoate (n-C18:1) in the cytosol. Lysophospholipase L2 (2-acylglycerophosphoglycerol, n-C18:1) (EC 3.1.1.5), encoded by B495_RS0112345 or B495_RS0111275 or B495_RS0112565 or B495_RS0110990.